One subsystem of Model Exported from COBRA Toolbox (hongzhonglu/yeast_GEM_multi_omics_analysis), a genome-scale metabolic model of Saccharomyces cerevisiae S288C: 21 reactions and 14 genes.

- H+ + S-adenosyl-L-methionine -> CO2 + S-adenosylmethioninamine in the cytoplasm. adenosylmethionine decarboxylase, encoded by SPE2.
- putrescine + S-adenosylmethioninamine -> 5'-S-methyl-5'-thioadenosine + H+ + spermidine in the cytoplasm. spermidine synthase, encoded by SPE3.
- H2O + spermidine + ubiquinone-6 -> 4-aminobutanal + trimethylenediamine + ubiquinol-6 in the cytoplasm. deoxyhypusine synthase, cytosolic/mitochondrial, encoded by DYS1.
- S-adenosylmethioninamine + spermidine -> 5'-S-methyl-5'-thioadenosine + H+ + spermine in the cytoplasm. spermine synthase, encoded by SPE4.
- H2O + oxygen + spermine -> 3-aminopropanal + hydrogen peroxide + spermidine in the cytoplasm. poylamine oxidase, encoded by FMS1.
- acetyl-CoA + spermidine -> CoA + H+ + N(1)-acetylspermidine in the cytoplasm. spermidine acetyltransferase, no gene assigned.
- acetyl-CoA + spermine -> CoA + H+ + N(1)-acetylspermine in the cytoplasm. diamine transaminase, encoded by PAA1.
- 4-aminobutanal + H2O + NAD -> gamma-aminobutyrate + 2 H+ + NADH in the cytoplasm. Aminobutyraldehyde dehydrogenase, encoded by ALD4.
- 1-pyrroline-3-hydroxy-5-carboxylic acid + 2 H2O + NAD <-> erythro-4-hydroxy-L-glutamic acid + H+ + NADH in the cytoplasm. L-1-pyrroline-3-hydroxy-5-carboxylate dehydrogenase, encoded by PUT2.
- H2O + L-4-hydroxyglutamic semialdehyde + NAD <-> erythro-4-hydroxy-L-glutamic acid + 2 H+ + NADH in the cytoplasm. L-4-hydroxyglutamate semialdehyde dehydrogenase, encoded by PUT2.
- 2-oxoglutarate + erythro-4-hydroxy-L-glutamic acid -> 4-hydroxy-2-oxoglutarate + L-glutamate in the cytoplasm. L-erythro-4-hydroxyglutamate:2-oxoglutarate aminotransferase, encoded by AAT1.
- 2-oxoglutarate + erythro-4-hydroxy-L-glutamic acid -> 4-hydroxy-2-oxoglutarate + L-glutamate in the cytoplasm. L-erythro-4-hydroxyglutamate:2-oxoglutarate aminotransferase, encoded by AAT2.
- ATP + L-glutamate -> ADP + L-gamma-glutamyl phosphate in the cytoplasm. glutamate 5-kinase, encoded by PRO1.
- H+ + L-gamma-glutamyl phosphate + NADPH -> L-glutamic 5-semialdehyde + NADP(+) + phosphate in the cytoplasm. glutamate-5-semialdehyde dehydrogenase, encoded by PRO2.
- L-glutamic 5-semialdehyde <-> 1-pyrroline-5-carboxylate + H+ + H2O in the cytoplasm. L-glutamate 5-semialdehyde dehydratase, no gene assigned.
- 1-pyrroline-5-carboxylate + 2 H+ + NADPH -> L-proline + NADP(+) in the cytoplasm. pyrroline-5-carboxylate reductase, encoded by PRO3.
- 2-oxoglutarate + erythro-4-hydroxy-L-glutamic acid -> 4-hydroxy-2-oxoglutarate + L-glutamate in the cytoplasm. L-erythro-4-hydroxyglutamate:2-oxoglutarate aminotransferase, encoded by AAT2.
- H+ + ornithine -> CO2 + putrescine in the cytoplasm. ornithine decarboxylase, encoded by SPE1.
- 1-pyrroline-3-hydroxy-5-carboxylic acid + H+ + H2O -> L-4-hydroxyglutamic semialdehyde in the cytoplasm. L-1-pyrroline-3-hydroxy-5-carboxylate spontaneous conversion to L-4-hydroxyglutamate semialdehyde, no gene assigned.
- N-phosphocreatine -> phosphate + creatinine in the cytoplasm. R07420, no gene assigned.
- ADP + H+ + N(omega)-phospho-L-arginine <-> ATP + L-arginine in the cytoplasm. ATP:L-arginine Nomega-phosphotransferase, no gene assigned.

Subsystem: Arginine and proline metabolism